Transport, extracellular in Staphylococcus pseudintermedius HKU10 03 (part 2 of 2)
Subsystem of AGORA2 Staphylococcus pseudintermedius HKU10 03, a genome-scale metabolic model of Staphylococcus pseudintermedius HKU10 03, version 2.01. It holds 172 reactions and 142 genes.

- H2O [extracellular space] <=> H2O [cytosol]. H2O Transport via Diffusion, no gene assigned.
- ATP [cytosol] + H2O [cytosol] + Protoheme [extracellular space] => ADP [cytosol] + H+ [cytosol] + Protoheme [cytosol] + phosphate [cytosol]. Heme transport via ABC system (EC 3.6.3.41), encoded by (SPSINT_RS01755 or SPSINT_RS09425) and SPSINT_RS09415 and SPSINT_RS09420.
- ATP [cytosol] + H2O [cytosol] + Hg2+ [cytosol] => ADP [cytosol] + H+ [cytosol] + Hg2+ [extracellular space] + phosphate [cytosol]. Mercury (Hg+2) ABC transporter, encoded by SPSINT_RS05190 or SPSINT_RS08950 or SPSINT_RS12215.
- L-histidine [cytosol] <=> L-histidine [extracellular space]. Transport of L-Histidine by Y+ Transporter, encoded by 937773.3.1978_16.peg.
- 4-Amino-5-hydroxymethyl-2-methylpyrimidine [extracellular space] + ATP [cytosol] + H2O [cytosol] => 4-Amino-5-hydroxymethyl-2-methylpyrimidine [cytosol] + ADP [cytosol] + H+ [cytosol] + phosphate [cytosol]. Hydroxymethylpyrimidine transport via ABC, encoded by 937773.3.780_28.peg or 937773.3.781_29.peg or 937773.3.782_26.peg.
- H+ [extracellular space] + L-isoleucine [extracellular space] <=> H+ [cytosol] + L-isoleucine [cytosol]. L-isoleucine reversible transport via proton symport, encoded by SPSINT_RS05670.
- L-isoleucine [extracellular space] + Sodium [extracellular space] => L-isoleucine [cytosol] + Sodium [cytosol]. Transport of L-Isoleucine  via Sodium Symport, encoded by 937773.3.1118_27.peg.
- H+ [extracellular space] + myo-inositol [extracellular space] <=> H+ [cytosol] + myo-inositol [cytosol]. Transport of Inositol via Proton Symport (EC 2.6.1.42), encoded by SPSINT_RS10405.
- H+ [extracellular space] + Inosine [extracellular space] <=> H+ [cytosol] + Inosine [cytosol]. Inosine Transport in via Proton Symport, Reversible, encoded by SPSINT_RS01020.
- ATP [cytosol] + H2O [cytosol] + Isoniazid [extracellular space] => ADP [cytosol] + H+ [cytosol] + Isoniazid [cytosol] + phosphate [cytosol]. Isoniazid ABC transporter, encoded by 937773.3.2311_52.peg.
- Isoniazid [extracellular space] <=> Isoniazid [cytosol]. Isoniazid permease, no gene assigned.
- H+ [extracellular space] + Lactulose [extracellular space] <=> H+ [cytosol] + Lactulose [cytosol]. Lactulose transport via proton symport, no gene assigned.
- Lactose [extracellular space] + Phosphoenolpyruvate [cytosol] => Lactose 6-phosphate [cytosol] + Pyruvate [cytosol]. Lactose transport via PEP:Pyr PTS (EC 2.8.3.1), encoded by SPSINT_RS09495 or SPSINT_RS09500 or SPSINT_RS09495.
- H+ [extracellular space] + L-leucine [extracellular space] <=> H+ [cytosol] + L-leucine [cytosol]. L-leucine reversible transport via proton symport, encoded by SPSINT_RS05670.
- L-leucine [extracellular space] + Sodium [extracellular space] => L-leucine [cytosol] + Sodium [cytosol]. Transport of L-Leucine via Sodium Symport, encoded by 937773.3.1118_27.peg.
- H+ [extracellular space] + L-lactate [extracellular space] <=> H+ [cytosol] + L-lactate [cytosol]. L-Lactate Reversible Transport via Proton Symport, encoded by SPSINT_RS11845 or WP_015729585.1 or SPSINT_RS10370.
- ATP [cytosol] + H2O [cytosol] + Maltohexaose [extracellular space] => ADP [cytosol] + H+ [cytosol] + Maltohexaose [cytosol] + phosphate [cytosol]. maltohexaose transport via ABC system, encoded by SPSINT_RS12015 or SPSINT_RS12020 or SPSINT_RS12010.
- ATP [cytosol] + H2O [cytosol] + maltotriose [extracellular space] => ADP [cytosol] + H+ [cytosol] + maltotriose [cytosol] + phosphate [cytosol]. Maltotriose transport via ABC system (EC 3.6.3), encoded by unknown gene and SPSINT_RS12015 and SPSINT_RS12010 and SPSINT_RS12020.
- ATP [cytosol] + H2O [cytosol] + Maltose [extracellular space] => ADP [cytosol] + H+ [cytosol] + Maltose [cytosol] + phosphate [cytosol]. maltose transport via ABC system (EC 3.6.3.19), encoded by SPSINT_RS12005 or (SPSINT_RS12015 and SPSINT_RS12020 and SPSINT_RS12010).
- Maltose [extracellular space] + Phosphoenolpyruvate [cytosol] => Maltose 6-phosphate [cytosol] + Pyruvate [cytosol]. maltose transport via PEP:Pyr PTS, encoded by SPSINT_RS01315 and SPSINT_RS01315 and SPSINT_RS04045 and unknown gene.
- D-Mannose 6-phosphate [extracellular space] + 2 phosphate [cytosol] => D-Mannose 6-phosphate [cytosol] + 2 phosphate [extracellular space]. Mannose-6-phosphate transport via phosphate antiport, encoded by SPSINT_RS11440.
- ATP [cytosol] + H2O [cytosol] + D-Mannose [extracellular space] => ADP [cytosol] + H+ [cytosol] + D-Mannose [cytosol] + phosphate [cytosol]. mannose transport via ABC transporter, no gene assigned.
- D-Mannose [extracellular space] + Phosphoenolpyruvate [cytosol] => D-Mannose 6-phosphate [cytosol] + Pyruvate [cytosol]. D-mannose transport via PEP:Pyr PTS, encoded by SPSINT_RS03650 or (SPSINT_RS04045 and SPSINT_RS11170 and SPSINT_RS11170 and unknown gene and SPSINT_RS11170).
- H+ [extracellular space] + Melibiose [extracellular space] <=> H+ [cytosol] + Melibiose [cytosol]. Melibiose transport in via symport, reversible, encoded by SPSINT_RS11405 or SPSINT_RS03565.
- ATP [cytosol] + H2O [cytosol] + L-methionyl-L-alanine [extracellular space] => ADP [cytosol] + H+ [cytosol] + L-methionyl-L-alanine [cytosol] + phosphate [cytosol]. L-methionyl-L-alanine transport via ABC system, encoded by SPSINT_RS03460 or (SPSINT_RS03450 or SPSINT_RS10640) or SPSINT_RS03455 or SPSINT_RS00385 or (SPSINT_RS11140 or SPSINT_RS03465).
- ATP [cytosol] + H2O [cytosol] + D-Methionine [extracellular space] => ADP [cytosol] + H+ [cytosol] + D-Methionine [cytosol] + phosphate [cytosol]. D-methionine transport via ABC system, encoded by (P3U61_RS09210 or WP_014614449.1 or SPSINT_RS00195 or WP_014614916.1 or SPSINT_RS02775 or SPSINT_RS02780) and unknown gene and (SPSINT_RS02770 or SPSINT_RS00200).
- ATP [cytosol] + H2O [cytosol] + L-Methionine Sulfoxide [extracellular space] => ADP [cytosol] + H+ [cytosol] + L-Methionine Sulfoxide [cytosol] + phosphate [cytosol]. L-methionine S-oxide transport via ABC system, encoded by (SPSINT_RS02770 or SPSINT_RS00200) and (SPSINT_RS02775 or WP_014614916.1 or SPSINT_RS00195 or WP_014614449.1 or SPSINT_RS02780 or P3U61_RS09210) and unknown gene.
- ATP [cytosol] + H2O [cytosol] + L-methionine-R-sulfoxide [extracellular space] => ADP [cytosol] + H+ [cytosol] + L-methionine-R-sulfoxide [cytosol] + phosphate [cytosol]. L-methionine R-oxide transport via ABC system, encoded by (SPSINT_RS00200 or SPSINT_RS02770) and unknown gene and (P3U61_RS09210 or WP_014614916.1 or SPSINT_RS02775 or SPSINT_RS00195 or WP_014614449.1 or SPSINT_RS02780).
- ATP [cytosol] + H2O [cytosol] + L-methionine [extracellular space] => ADP [cytosol] + H+ [cytosol] + L-methionine [cytosol] + phosphate [cytosol]. L-methionine transport via ABC system, encoded by 937773.3.41_25.peg or 937773.3.42_24.peg or 937773.3.43_23.peg or 937773.3.530_23.peg or 937773.3.531_24.peg or 937773.3.532_25.peg or 937773.3.533_25.peg.
- H+ [extracellular space] + L-methionine [extracellular space] <=> H+ [cytosol] + L-methionine [cytosol]. L-methionine reversible transport via proton symport, encoded by 937773.3.1989.peg or 937773.3.2006.peg.
- Menaquinone 8 [cytosol] <=> Menaquinone 8 [extracellular space]. Menaquinone Secretion/ Uptake (Menaquinone 8), no gene assigned.
- D-Mannitol [extracellular space] + Phosphoenolpyruvate [cytosol] => D-Mannitol 1-phosphate [cytosol] + Pyruvate [cytosol]. mannitol transport via PEP:Pyr PTS, encoded by SPSINT_RS09280 and SPSINT_RS09290 and unknown gene and SPSINT_RS09280 and SPSINT_RS04045.
- ATP [cytosol] + H2O [cytosol] + Mn2+ [extracellular space] => ADP [cytosol] + H+ [cytosol] + Mn2+ [cytosol] + phosphate [cytosol]. manganese transport via ABC system (EC 3.6.3.35), encoded by unknown gene and SPSINT_RS01730 and SPSINT_RS01725 and SPSINT_RS01735.
- H+ [extracellular space] + Mn2+ [extracellular space] => H+ [cytosol] + Mn2+ [cytosol]. manganese transport in via proton symport, encoded by SPSINT_RS11335.
- Nicotinate [extracellular space] => Nicotinate [cytosol]. Uptake of Nicotinic Acid, encoded by 937773.3.2079.peg.
- H+ [extracellular space] + Sodium [cytosol] <=> H+ [cytosol] + Sodium [extracellular space]. Sodium Proton Antiporter (H:Na Is 1:1), encoded by SPSINT_RS12000 or SPSINT_RS01715 or SPSINT_RS03550 or ((SPSINT_RS09230 or WP_015729455.1 or SPSINT_RS09995 or WP_015729539.1) and SPSINT_RS03550).
- Ammonium [extracellular space] <=> Ammonium [cytosol]. Transport of Ammonium ion (EC 3.2.1.18), no gene assigned.
- ATP [cytosol] + H2O [cytosol] + nickel [extracellular space] => ADP [cytosol] + H+ [cytosol] + nickel [cytosol] + phosphate [cytosol]. nickel transport via ABC system (EC 3.6.3.24), encoded by SPSINT_RS11375.
- H+ [extracellular space] + Nitrate [extracellular space] => H+ [cytosol] + Nitrate [cytosol]. nitrate transport in via proton symport, encoded by SPSINT_RS10490.
- Nitrite [cytosol] + Nitrate [extracellular space] => Nitrite [extracellular space] + Nitrate [cytosol]. nitrate transport in via nitrite antiport, encoded by 937773.3.2060_9.peg.
- O2 [extracellular space] => O2 [cytosol]. O2 transport in via diffusion, no gene assigned.
- oxalate(2-) [cytosol] => oxalate(2-) [extracellular space]. Oxalate secretion by diffusion, no gene assigned.
- ATP [cytosol] + H2O [cytosol] + Lead [cytosol] => ADP [cytosol] + H+ [cytosol] + Lead [extracellular space] + phosphate [cytosol]. Lead (Pb+2) ABC transporter, encoded by SPSINT_RS08950 or SPSINT_RS12215 or SPSINT_RS05190.
- Pimelate [extracellular space] <=> Pimelate [cytosol]. pimelate transport via diffusion, reversible, no gene assigned.
- ATP [cytosol] + H2O [cytosol] + phosphate [extracellular space] => ADP [cytosol] + H+ [cytosol] + 2 phosphate [cytosol]. phosphate transport via ABC system (EC 3.6.3.27), encoded by SPSINT_RS06645 and SPSINT_RS06640 and SPSINT_RS06630 and SPSINT_RS06635.
- H+ [extracellular space] + phosphate [extracellular space] => H+ [cytosol] + phosphate [cytosol]. PIt6b irreversible, encoded by SPSINT_RS01955.
- 3 Sodium [extracellular space] + phosphate [extracellular space] => 3 Sodium [cytosol] + phosphate [cytosol]. PIt7ir, encoded by SPSINT_RS10430.
- Sodium [extracellular space] + (R)-Pantothenate [extracellular space] => Sodium [cytosol] + (R)-Pantothenate [cytosol]. Pantothenate sodium symporter, encoded by 937773.3.1654_1.peg.
- H+ [cytosol] + Diphosphate [cytosol] => H+ [extracellular space] + Diphosphate [extracellular space]. Diphosphate export via proton symport, encoded by SPSINT_RS01955.
- ATP [cytosol] + H2O [cytosol] + L-proline [extracellular space] => ADP [cytosol] + H+ [cytosol] + phosphate [cytosol] + L-proline [cytosol]. L-proline transport via ABC system, encoded by SPSINT_RS02285.
- Sodium [extracellular space] + L-proline [extracellular space] <=> Sodium [cytosol] + L-proline [cytosol]. proline transporter, encoded by SPSINT_RS11475 or SPSINT_RS08480.
- ATP [cytosol] + H2O [cytosol] + Putrescine [extracellular space] => ADP [cytosol] + H+ [cytosol] + phosphate [cytosol] + Putrescine [cytosol]. Putrescine-ABC transport (EC 3.6.3.31), encoded by unknown gene and SPSINT_RS04145 and SPSINT_RS04135 and SPSINT_RS04140 and unknown genes and SPSINT_RS04150.
- H+ [extracellular space] + Riboflavin [extracellular space] <=> H+ [cytosol] + Riboflavin [cytosol]. riboflavin transport in via proton symport reversible, encoded by SPSINT_RS06000.
- ATP [cytosol] + H2O [cytosol] + Riboflavin [extracellular space] => ADP [cytosol] + H+ [cytosol] + phosphate [cytosol] + Riboflavin [cytosol]. Riboflavin Transport (ATP Dependent), encoded by 937773.3.1184.peg.
- Phosphoenolpyruvate [cytosol] + Salicin [extracellular space] => Pyruvate [cytosol] + Salicin 6-phosphate [cytosol]. salicin transport via PEP:Pyr PTS, encoded by unknown genes and SPSINT_RS04045.
- Phosphoenolpyruvate [cytosol] + D-glucitol [extracellular space] => Pyruvate [cytosol] + D-Sorbitol 6-phosphate [cytosol]. D sorbitol transport via PEPPyr PTS, encoded by unknown genes and SPSINT_RS04045.
- H+ [extracellular space] + L-serine [extracellular space] <=> H+ [cytosol] + L-serine [cytosol]. L-serine reversible transport via proton symport, no gene assigned.
- ATP [cytosol] + H2O [cytosol] + Siroheme [extracellular space] => ADP [cytosol] + H+ [cytosol] + phosphate [cytosol] + Siroheme [cytosol]. Siroheme transport via ABC system, no gene assigned.
- H+ [extracellular space] + sulfate [extracellular space] <=> H+ [cytosol] + sulfate [cytosol]. sulfate transport in via proton symport, encoded by WP_015729559.1 or SPSINT_RS10150.
- ATP [cytosol] + H2O [cytosol] + Spermidine [extracellular space] => ADP [cytosol] + H+ [cytosol] + phosphate [cytosol] + Spermidine [cytosol]. spermidine transport via ABC system (EC 3.6.3.31), encoded by unknown genes and SPSINT_RS04150 and SPSINT_RS04140 and SPSINT_RS04135 and SPSINT_RS04145.
- H+ [extracellular space] + Succinate [extracellular space] <=> H+ [cytosol] + Succinate [cytosol]. succinate transport via proton symport, no gene assigned.
- Phosphoenolpyruvate [cytosol] + Sucrose [extracellular space] => Pyruvate [cytosol] + Sucrose 6-phosphate [cytosol]. sucrose transport via PEP:Pyr PTS (EC 2.7.1.69), encoded by SPSINT_RS10445 and unknown gene and SPSINT_RS10445 and SPSINT_RS04045.
- H+ [extracellular space] + Thymidine [extracellular space] <=> H+ [cytosol] + Thymidine [cytosol]. Thymidine Transport in via Proton Symport Reversible, encoded by SPSINT_RS01020.
- ATP [cytosol] + H2O [cytosol] + Thiamin [extracellular space] => ADP [cytosol] + H+ [cytosol] + phosphate [cytosol] + Thiamin [cytosol]. thiamine transport via ABC system, encoded by SPSINT_RS04010 and SPSINT_RS04015 and unknown gene.
- Phosphoenolpyruvate [cytosol] + Trehalose [extracellular space] => Pyruvate [cytosol] + alpha,alpha-Trehalose 6-phosphate [cytosol]. trehalose transport via PEP:Pyr PTS (EC 2.7.1.69), encoded by SPSINT_RS04045 and SPSINT_RS00670 and SPSINT_RS00670 and unknown gene.
- H+ [extracellular space] + uracil [extracellular space] => H+ [cytosol] + uracil [cytosol]. uracil transport in via proton symport, encoded by SPSINT_RS04595.
- Urea [extracellular space] <=> Urea [cytosol]. Urea Transport via Facilitate Diffusion, no gene assigned.
- H+ [extracellular space] + Uridine [extracellular space] <=> H+ [cytosol] + Uridine [cytosol]. Uridine Transport in via Proton Symport Reversible, encoded by SPSINT_RS01020.
- H+ [extracellular space] + L-valine [extracellular space] <=> H+ [cytosol] + L-valine [cytosol]. L-valine reversible transport via proton symport, encoded by SPSINT_RS05670.
- Sodium [extracellular space] + L-valine [extracellular space] => Sodium [cytosol] + L-valine [cytosol]. L-Valine Transport in via Sodium Symport, encoded by 937773.3.1118_27.peg.
- H+ [extracellular space] + Xanthine [extracellular space] => H+ [cytosol] + Xanthine [cytosol]. xanthine transport in via proton symport, encoded by 937773.3.59.peg.
- ATP [cytosol] + H2O [cytosol] + Zinc [extracellular space] => ADP [cytosol] + H+ [cytosol] + phosphate [cytosol] + Zinc [cytosol]. zinc transport via ABC system (EC 3.6.3.5), encoded by SPSINT_RS06680 and unknown gene and SPSINT_RS06675.
- L-glutamate [extracellular space] + Sodium [extracellular space] => L-glutamate [cytosol] + Sodium [cytosol]. Major Facilitator (Mfs) Tcdb:2.A.18.6.3, encoded by SPSINT_RS08025 or SPSINT_RS10255.
- Chloride [extracellular space] <=> Chloride [cytosol]. Major Facilitator(MFS) TCDB:2.A.1.14.6, no gene assigned.
- 7-Aminoclonazepam [extracellular space] <=> 7-Aminoclonazepam [cytosol]. 7-Aminoclonazepam transport, reversible, hypothetical reaction, no gene assigned.
- 7-Amino Nitrozepam [extracellular space] <=> 7-Amino Nitrozepam [cytosol]. 7-Amino Nitrozepam transport, reversible, hypothetical reaction, no gene assigned.
- Chloramphenicol [extracellular space] <=> Chloramphenicol [cytosol]. Chloramphenicol transport, reversible, hypothetical reaction, no gene assigned.
- Clonazepam [extracellular space] <=> Clonazepam [cytosol]. Clonazepam transport, reversible, hypothetical reaction, no gene assigned.
- Nitrosochloramphenicol [extracellular space] <=> Nitrosochloramphenicol [cytosol]. Nitrosochloramphenicol transport, reversible, hypothetical reaction, no gene assigned.
- Nitrazepam, Benzalin, Neozepam [extracellular space] <=> Nitrazepam, Benzalin, Neozepam [cytosol]. Nitrazepam transport, reversible, hypothetical reaction, no gene assigned.
- ATP [cytosol] + Cu2+ [extracellular space] + H2O [cytosol] => ADP [cytosol] + Cu2+ [cytosol] + H+ [cytosol] + phosphate [cytosol]. Copper transport via ABC system (EC 3.6.3.4), encoded by SPSINT_RS05190 or WP_015729813.1 or SPSINT_RS08950 or SPSINT_RS12215.
- ATP [cytosol] + Cu2+ [cytosol] + H2O [cytosol] => ADP [cytosol] + Cu2+ [extracellular space] + H+ [cytosol] + phosphate [cytosol]. Copper export via ATPase (EC 3.6.3, 3.6.3.4), encoded by SPSINT_RS08950 or SPSINT_RS12215 or SPSINT_RS05190 or WP_015729813.1.
- ATP [cytosol] + H2O [cytosol] + potassium [extracellular space] => ADP [cytosol] + H+ [extracellular space] + potassium [cytosol] + phosphate [cytosol]. H+/K+ Gastric/Non-Gastric P-ATPase And ABC ATPase (EC 3.6.3.10, 3.6.3.12), encoded by SPSINT_RS00520 or SPSINT_RS00525 or SPSINT_RS00515.
- potassium [extracellular space] <=> potassium [cytosol]. potassium transport via uniport reversible (facilitated diffusion), no gene assigned.
- H+ [extracellular space] + potassium [cytosol] => H+ [cytosol] + potassium [extracellular space]. potassium proton antiporter irreversible, encoded by SPSINT_RS04440 or SPSINT_RS04070.
- ATP [cytosol] + H2O [cytosol] + magnesium [extracellular space] => ADP [cytosol] + H+ [cytosol] + magnesium [cytosol] + phosphate [cytosol]. magnesium transport via ABC system (EC 3.6.3.2), no gene assigned.
- magnesium [cytosol] <=> magnesium [extracellular space]. magnesium transport in/out via permease (no H+), encoded by WP_049770163.1 or SPSINT_RS10440.
- H+ [extracellular space] + Ornithine [extracellular space] <=> H+ [cytosol] + Ornithine [cytosol]. orntithine reversible transport in via proton symport, no gene assigned.
- L-arginine [extracellular space] + Ornithine [cytosol] <=> L-arginine [cytosol] + Ornithine [extracellular space]. Y+Lat2 Utilized Transport, encoded by 937773.3.2396.peg.
- ATP [cytosol] + H2O [cytosol] + D-ribose [cytosol] => ADP [cytosol] + H+ [cytosol] + phosphate [cytosol] + D-ribose [extracellular space]. D-ribose transport out via ABC system, encoded by (SPSINT_RS11540 or SPSINT_RS04530) and unknown genes.
- ATP [cytosol] + H2O [cytosol] + D-ribose [extracellular space] => ADP [cytosol] + H+ [cytosol] + phosphate [cytosol] + D-ribose [cytosol]. D-ribose transport via ABC system (EC 3.6.3.17), encoded by ((SPSINT_RS04530 or SPSINT_RS11540) and unknown genes or SPSINT_RS04535.